Glycerolipid metabolism in Bacteroides uniformis CL03T12C37
Subsystem of 997890.6 (emmamglass/PATHGENN), a genome-scale metabolic model of Bacteroides uniformis CL03T12C37. It holds 6 reactions and 16 genes.
The model file names no subsystems; reactions are grouped by the subsystem or pathway that their identifiers have in BiGG, VMH, KEGG or MetaCyc, so a group may be only a fragment of its pathway.
The model names genes by KEGG entries, such as scn:Solca_1514. These are probably homologs, not this organism's own genes.

- 2,3-Di-O-acyl-1-O-(6-O-alpha-D-galactosyl-beta-D-galactosyl)-D- glycerol + H2O <-> MGDG + alpha-D-Galactose in the cytosol. Digalactosyl-diacylglycerol galactohydrolase (EC 3.2.1.22), encoded by scn:Solca_1514 or bun:Bun01g_01040 or bcel:BcellWH2_00729 or bun:Bun01g_23620 or rdp:RD2015_1133 or psac:PSM36_3059.
- Diglucosyl-diacylglycerol + Phosphatidylglycerol <-> Glycerophosphoglycoglycerolipid + 1,2-Diacyl-sn-glycerol in the cytosol. Phosphatidylglycerol:Membrane-Derived-Oligosaccharide-D-Glucose Glycerophosphotransferase (EC 2.7.8.20), encoded by merd:EB233_23645 or bun:Bun01g_09860 or pana:BBH88_17135.
- 1,2-Diacyl-sn-glycerol + ATP <-> 1,2-diacyl-sn-glycerol 3-phosphate + ADP + H+ in the cytosol. ATP:1,2-diacylglycerol 3-phosphotransferase (EC 2.7.1.107), encoded by bun:Bun01g_28510 or bun:Bun01g_17650 or bun:Bun01g_27930.
- UDP-glucose + 1,2-Diacyl-sn-glycerol <-> Glcbeta1->3acyl2Gro + UDP in the cytosol. UDPglucose:1,2-diacylglycerol 3-D-glucosyltransferase (EC 2.4.1.157, 2.4.1.336), encoded by sli:Slin_3861 or gob:Gobs_4704.
- Triglyceride + CoA <-> Acyl-CoA + 1,2-Diacyl-sn-glycerol in the cytosol. Acyl-Coa:1,2-Diacyl-Sn-Glycerol O-Acyltransferase (EC 2.3.1.20), encoded by psuu:Psuf_090640.
- ATP + Glycerol <-> ADP + H+ + Glycerol-3-phosphate in the cytosol. ATP:glycerol 3-phosphotransferase (EC 2.7.1.30), encoded by bhf:C3V43_10805.